Pathway: Phosphotransferase system (PTS) - Azospirillum sp. B510
KEGG pathway azl02060
Organism: Azospirillum sp. B510 (Prokaryotes > Bacteria > Alphaproteobacteria > Azospirillum)
Derived from the reference map by orthology, which does not show that the pathway is active here.
Class: Environmental Information Processing > Membrane transport

The phosphoenolpyruvate (PEP)-dependent phosphotransferase system (PTS) is a major mechanism used by bacteria for uptake of carbohydrates, particularly hexoses, hexitols, and disaccharides, where the source of energy is from PEP. The PTS consists of two general components, enzyme I (EI) and histidine phosphocarrier protein (HPr), and of membrane-bound sugar specific permeases (enzymes II). Each enzyme II (EII) complex consists of one or two hydrophobic integral membrane domains (domains C and D) and two hydrophilic domains (domains A and B). EII complexes may exist as distinct proteins or as a single multidomain protein. The PTS catalyzes the uptake of carbohydrates and their conversion into their respective phosphoesters during transport. There are four successive phosphoryl transfers in the PTS. Initial autophosphorylation of EI, using PEP as a substrate, is followed by transfer of the phosphoryl group from EI to HPr. EIIA catalyzes the self-phosphoryl transfer from HPr after which the phosphoryl group is transferred to histidine or cysteine residues of EIIB. The sugar is transported through the membrane-bound EIIC and is phosphorylated by the appropriate sugar-specific EIIB.

Interactions and regulation (reference wiring, genes placed by orthology)
  Key: -> activation, -| inhibition, => induced expression, =| repressed expression, --- binding, -+- dissociation, ..> indirect effect, -/- lost interaction, ... state change.
  AZL_000710 [ptsI] -> AZL_000700 [ptsH] (phosphorylation)
  AZL_000700 [ptsH] -> AZL_b05000 [ptsG]; AZL_b05060 [nagE]; AZL_000690 [manXa] (phosphorylation)
  AZL_b05000 [ptsG] is linked to D-Glucose 6-phosphate (relation type not given)
  AZL_000690 [manXa] is linked to D-Mannose 6-phosphate (relation type not given)
  AZL_b05060 [nagE] is linked to N-Acetyl-D-glucosamine 6-phosphate (relation type not given)
  AZL_000710 [ptsI] -> AZL_c02630 [fruB]/AZL_b04990 [fruB]/AZL_000700 [ptsH] (phosphorylation)
  AZL_c02630 [fruB]/AZL_b04990 [fruB]/AZL_000700 [ptsH] -> AZL_c02610 [fruA] (phosphorylation)
  D-Glucose is linked to AZL_b05000 [ptsG] (relation type not given)
  D-Mannose is linked to AZL_000690 [manXa] (relation type not given)
  fruK is linked to beta-D-Fructose 1,6-bisphosphate (relation type not given)
  N-Acetyl-D-glucosamine is linked to AZL_b05060 [nagE] (relation type not given)
  Nitrogen is linked to AZL_001110 [ptsN]/AZL_c01190 [ptsN] (relation type not given)

Genes
  AZL_000710: phosphotransferase system enzyme I [K08483; EC 2.7.3.9]
  AZL_000700: phosphocarrier protein HPr [K02784]
  AZL_b05000: PTS system, glucose-specific IIB component [K02779; EC 2.7.1.199]
  AZL_b05060: PTS system, N-acetylglucosamine-specific IIC component [K02804; EC 2.7.1.193]
  AZL_000690: phosphotransferase system fructose-specific enzyme IIA [K02793; EC 2.7.1.191]
  AZL_c02630: phosphotransferase system, enzyme I [K23993; EC 2.7.3.9, 2.7.1.202]
  AZL_b04990: phosphotransferase system, enzyme I [K23993; EC 2.7.3.9, 2.7.1.202]
  AZL_c02610: PTS system, fructose-specific IIC component [K02770; EC 2.7.1.202]
  fruK (AZL_c02620): 1-phosphofructokinase [K00882; EC 2.7.1.56]
  ptsP (AZL_001160): phosphotransferase system enzyme I [K08484; EC 2.7.3.9]
  AZL_001110: phosphotransferase system nitrogen regulatory IIA component [K02806; EC 2.7.1.-]
  AZL_c01190: nitrogen regulatory protein [K02806; EC 2.7.1.-]

Compounds on the reference map, across all species
Pyruvate; D-Glucose; Ascorbate; Phosphoenolpyruvate; Sucrose; D-Glucose 6-phosphate; D-Fructose; D-Galactose; N-Acetyl-D-glucosamine; D-Mannose; Cellobiose; Maltose; Lactose; D-Mannose 6-phosphate; D-Glucosamine; D-Glucosamine 6-phosphate; D-Fructose 1,6-bisphosphate; N-Acetyl-D-glucosamine 6-phosphate; Mannitol; D-Mannitol 1-phosphate; alpha,alpha'-Trehalose 6-phosphate; Nitrogen; D-Sorbitol; alpha,alpha-Trehalose; D-Fructose 1-phosphate; Sorbitol 6-phosphate; D-Galactose 6-phosphate; N-Acetyl-D-galactosamine; Salicin; Sorbose; Chitobiose; Galactitol; D-Glucoside; D-Galactosamine; N-Acetylmuramate; Sorbose 1-phosphate; Maltose 6'-phosphate; 2-Amino-2-deoxy-D-gluconate; 6-Phospho-beta-D-glucosyl-(1,4)-D-glucose; Lactose 6'-phosphate; Arbutin; Arbutin 6-phosphate; Salicin 6-phosphate; Galactitol 1-phosphate; N-Acetyl-D-galactosamine 6-phosphate; D-Galactosamine 6-phosphate; 2-O-(alpha-D-Mannosyl)-D-glycerate; L-Ascorbate 6-phosphate; Fructoselysine; Fructoselysine 6-phosphate; Sucrose 6-phosphate; N-Acetylmuramic acid 6-phosphate; 2-O-(6-Phospho-alpha-mannosyl)-D-glycerate; D-Glucosaminate-6-phosphate; Glucoselysine; Glucoselysine-6-phosphate; N,N'-Diacetylchitobiose 6'-phosphate

Related pathways
  Fructose and mannose metabolism
